One subsystem of Leaf374 (apachecolab/GEM-Generation-Pipeline), a genome-scale metabolic model of an organism or community that the file does not name: 15 reactions and 14 genes.

reaction | equation | compartment | EC | gene rule | PMID
5'-deoxyadenosine nuclosidase | 5'-Deoxyadenosine + H_2O => 5'-deoxyribose + Adenine | cytosol | - | - | -
Acetylornithine transaminase | N2-Acetyl-L-ornithine + 2-Oxoglutarate <=> N-Acetyl-L-glutamate 5-semialdehyde + L-Glutamate | cytosol | 2.6.1.11 | WP_228943052.1 | -
Glutamate 5-kinase | ATP + L-Glutamate => ADP + L-Glutamate 5-phosphate | cytosol | 2.7.2.11 | WP_228942348.1 | -
Ornithine transaminase | 2-Oxoglutarate + Ornithine <=> L-Glutamate 5-semialdehyde + L-Glutamate | cytosol | 2.6.1.13 | WP_228941099.1 | -
Ornithine transacetylase | N2-Acetyl-L-ornithine + L-Glutamate <=> N-Acetyl-L-glutamate + Ornithine | cytosol | 2.3.1.35 | WP_228943053.1 | -
Acetylglutamate kinase | N-Acetyl-L-glutamate + ATP => N-Acetyl-L-glutamyl 5-phosphate + ADP | cytosol | 2.7.2.8 | WP_056862822.1 | -
Amidase | H_2O + 2 Phenylacetamide => Ammonium + Phenylacetic acid | cytosol | 3.5.1.11, 3.5.1.4 | WP_228942411.1 | -
Amidase | Acetamide + H_2O => Acetate + Ammonium | cytosol | 3.5.1.4 | WP_056905344.1 or WP_228941517.1 or WP_228942248.1 | -
Arginine decarboxylase | L-Arginine + H+ => Agmatine + CO_2 | cytosol | 4.1.1.19 | WP_228941305.1 | -
Agmatinase | Agmatine + H_2O => Putrescine + Urea | cytosol | 3.5.3.11 | - | -
Putrescine Transaminase | 2-Oxoglutarate + Putrescine => 4-Aminobutanal + L-Glutamate | cytosol | 2.6.1.29, 2.6.1.82 | WP_056862401.1 | -
Arginine deiminase | L-Arginine + H_2O => L-Citrulline + Ammonium | cytosol | 3.5.3.6 | WP_056865184.1 | -
PROR | L-Proline <=> H+ + D-Proline | cytosol | - | WP_228941436.1 | -
Glutathionylspermidine amidase | Glutathionylspermidine + H_2O => Reduced glutathione + Spermidine | cytosol | 3.5.1.-, 3.5.1.78 | WP_228941670.1 | -
Glutathionylspermidine synthetase | ATP + Reduced glutathione + Spermidine => ADP + Glutathionylspermidine + H+ + Phosphate | cytosol | 6.3.1.8, 6.3.1.9 | WP_228941670.1 | -

Subsystem: Arginine and Proline Metabolism